Path2Models BMID000000142198: Xylene degradation
Organism: Campylobacter jejuni subsp. jejuni serotype HS21 (strain M1 / 99/308)
1 reaction and 1 gene.
The model assigns no subsystems; reactions are grouped by the KEGG pathway of their KEGG reaction, so a group may be only a fragment of its pathway. Arrows are two-way because the pipeline did not curate directions.

reaction | equation | compartment | EC | gene rule | PMID
2-Hydroxy-5-methyl-cis,cis-muconate 2-Oxo-5-methyl-cis-muconate isomerase | 2-Hydroxy-5-methyl-cis,cis-muconate <=> 5-methyl-2-oxo-3-hexene-1,6-dioate | intracellular | 5.3.2.- | CJM1_0254 | -